One subsystem of iRno_heart (BonnieDougherty/Cardiotoxicity), a genome-scale metabolic model of an organism or community that the file does not name: 1373 reactions and 318 genes (part 7 of 7).

1211. RCR20782
   thymidine [cytosol] <-> thymidine [compartment l]
   Genes: 353307
   Evidence: PMID 12838422, 15701636, 2925670

1212. RCR20783
   GMP [cytosol] <-> GMP [compartment l]

1213. RCR20784
   guanosine [cytosol] <-> guanosine [compartment l]
   Genes: 353307
   Evidence: PMID 12838422, 15701636, 2925670

1214. RCR20879
   cholesterol [cytosol] <-> cholesterol [Golgi apparatus]
   Genes: 266732 or 64474

1215. RCR20925
   ATP [cytosol] + cholesterol [Golgi apparatus] + H2O [cytosol] -> ADP [cytosol] + cholesterol [cytosol] + Pi [cytosol]
   Genes: 313210

1216. RCR40058
   cholesterol [cytosol] <-> cholesterol [compartment s]
   Genes: 432367

1217. RCR40213
   ATP [cytosol] + cholesterol [cytosol] + H2O [cytosol] -> ADP [cytosol] + cholesterol [compartment s] + Pi [cytosol]
   Genes: 114628 or 155192 or 313210 or 85264
   Evidence: PMID 12663868, 16622704, 17404808

1218. RCR20883
   GMP [cytosol] <-> GMP [Golgi apparatus]
   Evidence: PMID 7706277

1219. RCR20887
   GDP-L-fucose [cytosol] + GMP [Golgi apparatus] <-> GDP-L-fucose [Golgi apparatus] + GMP [cytosol]
   Genes: 311204
   Evidence: PMID 11326279, 11326280

1220. RCR20964
   EPA [cytosol] <-> EPA [endoplasmic reticulum]

1221. RCR21062
   deoxyguanosine [cytosol] -> deoxyguanosine [mitochondrion]
   Genes: 63997 or 65194 or 100911721
   Evidence: PMID 12006583, 16595656, 17187757, 3566277, 3696164

1222. RCR21086
   deoxycytidine [cytosol] <-> deoxycytidine [nucleus]
   Genes: 63997 or 65194 or 100911721
   Evidence: PMID 12838422, 12006583, 14747464, 16595656, 17187757, 17279066, 7479738

1223. RCR40043
   arachidonate [compartment s] -> arachidonate [cytosol]
   Genes: 24360 or 25598 or 79131 or 140868 or 25440 or 80841 or 94172 or 29184 or 311839 or 64822 or 499570 or 295219 or 79451 or 291582 or 100910486 or 499985
   Evidence: PMID 12883891, 12856180, 11023036, 1554704, 18021224, 4553030, 793184, 8725559, 8781017, 12739169, 11788354, 12864740

1224. RCR40203
   arachidonate [cytosol] + ATP [cytosol] + H2O [cytosol] -> ADP [cytosol] + arachidonate [compartment s] + Pi [cytosol]
   Genes: 313210
   Evidence: PMID 16858612

1225. RCR41600, EC 6.2.1.-
   arachidonate [compartment s] + Na+ [compartment s] -> arachidonate [cytosol] + Na+ [cytosol]
   Genes: 94172 or 311839 or 295219 or 291582 or 100910486
   Evidence: PMID 10479480, 12856180, 15522816

1226. RCR40059
   adrenic acid [compartment s] -> adrenic acid [cytosol]
   Genes: 24360 or 25598 or 79131 or 140868 or 25440 or 80841 or 94172 or 29184 or 311839 or 64822 or 499570 or 295219 or 79451 or 291582 or 100910486 or 499985
   Evidence: PMID 11788354, 12864740

1227. RCR40204
   adrenic acid [cytosol] + ATP [cytosol] + H2O [cytosol] -> ADP [cytosol] + adrenic acid [compartment s] + Pi [cytosol]
   Genes: 313210

1228. RCR41601, EC 6.2.1.-
   adrenic acid [compartment s] + Na+ [compartment s] -> adrenic acid [cytosol] + Na+ [cytosol]
   Genes: 94172 or 311839 or 295219 or 291582 or 100910486
   Evidence: PMID 10479480, 12856180, 15522816

1229. RCR40078
   (9E)-tetradecenoic acid [compartment s] -> (9E)-tetradecenoic acid [cytosol]
   Genes: 24360 or 25598 or 79131 or 140868 or 25440 or 80841 or 94172 or 29184 or 311839 or 64822 or 499570 or 295219 or 79451 or 291582 or 100910486 or 499985

1230. RCR40180
   (9E)-tetradecenoic acid [cytosol] + ATP [cytosol] + H2O [cytosol] -> (9E)-tetradecenoic acid [compartment s] + ADP [cytosol] + Pi [cytosol]
   Genes: 313210

1231. RCR40079
   (7Z)-tetradecenoic acid [compartment s] -> (7Z)-tetradecenoic acid [cytosol]
   Genes: 24360 or 25598 or 79131 or 140868 or 25440 or 80841 or 94172 or 29184 or 311839 or 64822 or 499570 or 295219 or 79451 or 291582 or 100910486 or 499985

1232. RCR40181
   (7Z)-tetradecenoic acid [cytosol] + ATP [cytosol] + H2O [cytosol] -> (7Z)-tetradecenoic acid [compartment s] + ADP [cytosol] + Pi [cytosol]
   Genes: 313210

1233. RCR40080
   7-palmitoleic acid [compartment s] -> 7-palmitoleic acid [cytosol]
   Genes: 24360 or 25598 or 79131 or 140868 or 25440 or 80841 or 94172 or 29184 or 311839 or 64822 or 499570 or 295219 or 79451 or 291582 or 100910486 or 499985

1234. RCR40182
   7-palmitoleic acid [cytosol] + ATP [cytosol] + H2O [cytosol] -> 7-palmitoleic acid [compartment s] + ADP [cytosol] + Pi [cytosol]
   Genes: 313210

1235. RCR40081
   (10Z)-heptadecenoic acid [compartment s] -> (10Z)-heptadecenoic acid [cytosol]
   Genes: 24360 or 25598 or 79131 or 140868 or 25440 or 80841 or 94172 or 29184 or 311839 or 64822 or 499570 or 295219 or 79451 or 291582 or 100910486 or 499985

1236. RCR40183
   (10Z)-heptadecenoic acid [cytosol] + ATP [cytosol] + H2O [cytosol] -> (10Z)-heptadecenoic acid [compartment s] + ADP [cytosol] + Pi [cytosol]
   Genes: 313210

1237. RCR40082
   9-heptadecylenic acid [compartment s] -> 9-heptadecylenic acid [cytosol]
   Genes: 24360 or 25598 or 79131 or 140868 or 25440 or 80841 or 94172 or 29184 or 311839 or 64822 or 499570 or 295219 or 79451 or 291582 or 100910486 or 499985

1238. RCR40184
   9-heptadecylenic acid [cytosol] + ATP [cytosol] + H2O [cytosol] -> 9-heptadecylenic acid [compartment s] + ADP [cytosol] + Pi [cytosol]
   Genes: 313210

1239. RCR40083
   (13Z)-octadecenoic acid [compartment s] -> (13Z)-octadecenoic acid [cytosol]
   Genes: 24360 or 25598 or 79131 or 140868 or 25440 or 80841 or 94172 or 29184 or 311839 or 64822 or 499570 or 295219 or 79451 or 291582 or 100910486 or 499985

1240. RCR40185
   (13Z)-octadecenoic acid [cytosol] + ATP [cytosol] + H2O [cytosol] -> (13Z)-octadecenoic acid [compartment s] + ADP [cytosol] + Pi [cytosol]
   Genes: 313210

1241. RCR40084
   cis-vaccenic acid [compartment s] -> cis-vaccenic acid [cytosol]
   Genes: 24360 or 25598 or 79131 or 140868 or 25440 or 80841 or 94172 or 29184 or 311839 or 64822 or 499570 or 295219 or 79451 or 291582 or 100910486 or 499985
   Evidence: PMID 11788354, 12864740

1242. RCR40186
   ATP [cytosol] + cis-vaccenic acid [cytosol] + H2O [cytosol] -> ADP [cytosol] + cis-vaccenic acid [compartment s] + Pi [cytosol]
   Genes: 313210

1243. RCR40085
   (7Z)-octadecenoic acid [compartment s] -> (7Z)-octadecenoic acid [cytosol]
   Genes: 24360 or 25598 or 79131 or 140868 or 25440 or 80841 or 94172 or 29184 or 311839 or 64822 or 499570 or 295219 or 79451 or 291582 or 100910486 or 499985

1244. RCR40187
   (7Z)-octadecenoic acid [cytosol] + ATP [cytosol] + H2O [cytosol] -> (7Z)-octadecenoic acid [compartment s] + ADP [cytosol] + Pi [cytosol]
   Genes: 313210

1245. RCR40086
   (6Z,9Z)-octadecadienoic acid [compartment s] -> (6Z,9Z)-octadecadienoic acid [cytosol]
   Genes: 24360 or 25598 or 79131 or 140868 or 25440 or 80841 or 94172 or 29184 or 311839 or 64822 or 499570 or 295219 or 79451 or 291582 or 100910486 or 499985
   Evidence: PMID 11788354, 12864740

1246. RCR40188
   (6Z,9Z)-octadecadienoic acid [cytosol] + ATP [cytosol] + H2O [cytosol] -> (6Z,9Z)-octadecadienoic acid [compartment s] + ADP [cytosol] + Pi [cytosol]
   Genes: 313210

1247. RCR40087
   (13Z)-eicosenoic acid [compartment s] -> (13Z)-eicosenoic acid [cytosol]
   Genes: 24360 or 25598 or 79131 or 140868 or 25440 or 80841 or 94172 or 29184 or 311839 or 64822 or 499570 or 295219 or 79451 or 291582 or 100910486 or 499985

1248. RCR40189
   (13Z)-eicosenoic acid [cytosol] + ATP [cytosol] + H2O [cytosol] -> (13Z)-eicosenoic acid [compartment s] + ADP [cytosol] + Pi [cytosol]
   Genes: 313210

1249. RCR40088
   cis-gondoic acid [compartment s] -> cis-gondoic acid [cytosol]
   Genes: 24360 or 25598 or 79131 or 140868 or 25440 or 80841 or 94172 or 29184 or 311839 or 64822 or 499570 or 295219 or 79451 or 291582 or 100910486 or 499985

1250. RCR40190
   ATP [cytosol] + cis-gondoic acid [cytosol] + H2O [cytosol] -> ADP [cytosol] + cis-gondoic acid [compartment s] + Pi [cytosol]
   Genes: 313210

1251. RCR40089
   9-eicosenoic acid [compartment s] -> 9-eicosenoic acid [cytosol]
   Genes: 24360 or 25598 or 79131 or 140868 or 25440 or 80841 or 94172 or 29184 or 311839 or 64822 or 499570 or 295219 or 79451 or 291582 or 100910486 or 499985

1252. RCR40191
   9-eicosenoic acid [cytosol] + ATP [cytosol] + H2O [cytosol] -> 9-eicosenoic acid [compartment s] + ADP [cytosol] + Pi [cytosol]
   Genes: 313210

1253. RCR40090
   8,11-eicosadienoic acid [compartment s] -> 8,11-eicosadienoic acid [cytosol]
   Genes: 24360 or 25598 or 79131 or 140868 or 25440 or 80841 or 94172 or 29184 or 311839 or 64822 or 499570 or 295219 or 79451 or 291582 or 100910486 or 499985

1254. RCR40192
   8,11-eicosadienoic acid [cytosol] + ATP [cytosol] + H2O [cytosol] -> 8,11-eicosadienoic acid [compartment s] + ADP [cytosol] + Pi [cytosol]
   Genes: 313210

1255. RCR40091
   behenic acid [compartment s] -> behenic acid [cytosol]
   Genes: 24360 or 25598 or 79131 or 140868 or 25440 or 80841 or 94172 or 29184 or 311839 or 64822 or 499570 or 295219 or 79451 or 291582 or 100910486 or 499985

1256. RCR40193
   ATP [cytosol] + behenic acid [cytosol] + H2O [cytosol] -> ADP [cytosol] + behenic acid [compartment s] + Pi [cytosol]
   Genes: 313210

1257. RCR40092
   cis-erucic acid [compartment s] -> cis-erucic acid [cytosol]
   Genes: 24360 or 25598 or 79131 or 140868 or 25440 or 80841 or 94172 or 29184 or 311839 or 64822 or 499570 or 295219 or 79451 or 291582 or 100910486 or 499985

1258. RCR40194
   ATP [cytosol] + cis-erucic acid [cytosol] + H2O [cytosol] -> ADP [cytosol] + cis-erucic acid [compartment s] + Pi [cytosol]
   Genes: 313210

1259. RCR40093
   cis-cetoleic acid [compartment s] -> cis-cetoleic acid [cytosol]
   Genes: 24360 or 25598 or 79131 or 140868 or 25440 or 80841 or 94172 or 29184 or 311839 or 64822 or 499570 or 295219 or 79451 or 291582 or 100910486 or 499985

1260. RCR40195
   ATP [cytosol] + cis-cetoleic acid [cytosol] + H2O [cytosol] -> ADP [cytosol] + cis-cetoleic acid [compartment s] + Pi [cytosol]
   Genes: 313210

1261. RCR40094
   cerotic acid [compartment s] -> cerotic acid [cytosol]
   Genes: 24360 or 25598 or 79131 or 140868 or 25440 or 80841 or 94172 or 29184 or 311839 or 64822 or 499570 or 295219 or 79451 or 291582 or 100910486 or 499985
   Evidence: PMID 11788354, 12864740

1262. RCR40196
   ATP [cytosol] + cerotic acid [cytosol] + H2O [cytosol] -> ADP [cytosol] + cerotic acid [compartment s] + Pi [cytosol]
   Genes: 313210

1263. RCR40095
   (9Z,12Z,15Z,18Z,21Z)-TPA [compartment s] -> (9Z,12Z,15Z,18Z,21Z)-TPA [cytosol]
   Genes: 24360 or 25598 or 79131 or 140868 or 25440 or 80841 or 94172 or 29184 or 311839 or 64822 or 499570 or 295219 or 79451 or 291582 or 100910486 or 499985
   Evidence: PMID 11788354, 12864740

1264. RCR40197
   (9Z,12Z,15Z,18Z,21Z)-TPA [cytosol] + ATP [cytosol] + H2O [cytosol] -> (9Z,12Z,15Z,18Z,21Z)-TPA [compartment s] + ADP [cytosol] + Pi [cytosol]
   Genes: 313210

1265. RCR40096
   (6Z,9Z,12Z,15Z,18Z,21Z)-THA [compartment s] -> (6Z,9Z,12Z,15Z,18Z,21Z)-THA [cytosol]
   Genes: 24360 or 25598 or 79131 or 140868 or 25440 or 80841 or 94172 or 29184 or 311839 or 64822 or 499570 or 295219 or 79451 or 291582 or 100910486 or 499985
   Evidence: PMID 11788354, 12864740

1266. RCR40198
   (6Z,9Z,12Z,15Z,18Z,21Z)-THA [cytosol] + ATP [cytosol] + H2O [cytosol] -> (6Z,9Z,12Z,15Z,18Z,21Z)-THA [compartment s] + ADP [cytosol] + Pi [cytosol]
   Genes: 313210

1267. RCR40097
   (11Z,14Z,17Z)-eicosatrienoic acid [compartment s] -> (11Z,14Z,17Z)-eicosatrienoic acid [cytosol]
   Genes: 24360 or 25598 or 79131 or 140868 or 25440 or 80841 or 94172 or 29184 or 311839 or 64822 or 499570 or 295219 or 79451 or 291582 or 100910486 or 499985

1268. RCR40199
   (11Z,14Z,17Z)-eicosatrienoic acid [cytosol] + ATP [cytosol] + H2O [cytosol] -> (11Z,14Z,17Z)-eicosatrienoic acid [compartment s] + ADP [cytosol] + Pi [cytosol]
   Genes: 313210

1269. RCR40098
   13,16,19-docosatrienoic acid [compartment s] -> 13,16,19-docosatrienoic acid [cytosol]
   Genes: 24360 or 25598 or 79131 or 140868 or 25440 or 80841 or 94172 or 29184 or 311839 or 64822 or 499570 or 295219 or 79451 or 291582 or 100910486 or 499985

1270. RCR40200
   13,16,19-docosatrienoic acid [cytosol] + ATP [cytosol] + H2O [cytosol] -> 13,16,19-docosatrienoic acid [compartment s] + ADP [cytosol] + Pi [cytosol]
   Genes: 313210

1271. RCR40099
   10,13,16,19-docosatetraenoic acid [compartment s] -> 10,13,16,19-docosatetraenoic acid [cytosol]
   Genes: 24360 or 25598 or 79131 or 140868 or 25440 or 80841 or 94172 or 29184 or 311839 or 64822 or 499570 or 295219 or 79451 or 291582 or 100910486 or 499985

1272. RCR40201
   10,13,16,19-docosatetraenoic acid [cytosol] + ATP [cytosol] + H2O [cytosol] -> 10,13,16,19-docosatetraenoic acid [compartment s] + ADP [cytosol] + Pi [cytosol]
   Genes: 313210

1273. RCR40100
   12,15,18,21-tetracosatetraenoic acid [compartment s] -> 12,15,18,21-tetracosatetraenoic acid [cytosol]
   Genes: 24360 or 25598 or 79131 or 140868 or 25440 or 80841 or 94172 or 29184 or 311839 or 64822 or 499570 or 295219 or 79451 or 291582 or 100910486 or 499985

1274. RCR40202
   12,15,18,21-tetracosatetraenoic acid [cytosol] + ATP [cytosol] + H2O [cytosol] -> 12,15,18,21-tetracosatetraenoic acid [compartment s] + ADP [cytosol] + Pi [cytosol]
   Genes: 313210

1275. RCR40101
   (9Z,12Z,15Z,18Z)-TTA [compartment s] -> (9Z,12Z,15Z,18Z)-TTA [cytosol]
   Genes: 24360 or 25598 or 79131 or 140868 or 25440 or 80841 or 94172 or 29184 or 311839 or 64822 or 499570 or 295219 or 79451 or 291582 or 100910486 or 499985
   Evidence: PMID 11788354, 12864740

1276. RCR40205
   (9Z,12Z,15Z,18Z)-TTA [cytosol] + ATP [cytosol] + H2O [cytosol] -> (9Z,12Z,15Z,18Z)-TTA [compartment s] + ADP [cytosol] + Pi [cytosol]
   Genes: 313210

1277. RCR40102
   (6Z,9Z,12Z,15Z,18Z)-TPA [compartment s] -> (6Z,9Z,12Z,15Z,18Z)-TPA [cytosol]
   Genes: 24360 or 25598 or 79131 or 140868 or 25440 or 80841 or 94172 or 29184 or 311839 or 64822 or 499570 or 295219 or 79451 or 291582 or 100910486 or 499985
   Evidence: PMID 11788354, 12864740

1278. RCR40206
   (6Z,9Z,12Z,15Z,18Z)-TPA [cytosol] + ATP [cytosol] + H2O [cytosol] -> (6Z,9Z,12Z,15Z,18Z)-TPA [compartment s] + ADP [cytosol] + Pi [cytosol]
   Genes: 313210

1279. RCR40103
   (4Z,7Z,10Z,13Z,16Z)-DPA [compartment s] -> (4Z,7Z,10Z,13Z,16Z)-DPA [cytosol]
   Genes: 24360 or 25598 or 79131 or 140868 or 25440 or 80841 or 94172 or 29184 or 311839 or 64822 or 499570 or 295219 or 79451 or 291582 or 100910486 or 499985
   Evidence: PMID 11788354, 12864740

1280. RCR40207
   (4Z,7Z,10Z,13Z,16Z)-DPA [cytosol] + ATP [cytosol] + H2O [cytosol] -> (4Z,7Z,10Z,13Z,16Z)-DPA [compartment s] + ADP [cytosol] + Pi [cytosol]
   Genes: 313210

1281. RCR40104
   (11Z,14Z)-eicosadienoic acid [compartment s] -> (11Z,14Z)-eicosadienoic acid [cytosol]
   Genes: 24360 or 25598 or 79131 or 140868 or 25440 or 80841 or 94172 or 29184 or 311839 or 64822 or 499570 or 295219 or 79451 or 291582 or 100910486 or 499985

1282. RCR40208
   (11Z,14Z)-eicosadienoic acid [cytosol] + ATP [cytosol] + H2O [cytosol] -> (11Z,14Z)-eicosadienoic acid [compartment s] + ADP [cytosol] + Pi [cytosol]
   Genes: 313210

1283. RCR40105
   (13Z,16Z)-docosadienoic acid [compartment s] -> (13Z,16Z)-docosadienoic acid [cytosol]
   Genes: 24360 or 25598 or 79131 or 140868 or 25440 or 80841 or 94172 or 29184 or 311839 or 64822 or 499570 or 295219 or 79451 or 291582 or 100910486 or 499985

1284. RCR40209
   (13Z,16Z)-docosadienoic acid [cytosol] + ATP [cytosol] + H2O [cytosol] -> (13Z,16Z)-docosadienoic acid [compartment s] + ADP [cytosol] + Pi [cytosol]
   Genes: 313210

1285. RCR40106
   10,13,16-docosatriynoic acid [compartment s] -> 10,13,16-docosatriynoic acid [cytosol]
   Genes: 24360 or 25598 or 79131 or 140868 or 25440 or 80841 or 94172 or 29184 or 311839 or 64822 or 499570 or 295219 or 79451 or 291582 or 100910486 or 499985

1286. RCR40210
   10,13,16-docosatriynoic acid [cytosol] + ATP [cytosol] + H2O [cytosol] -> 10,13,16-docosatriynoic acid [compartment s] + ADP [cytosol] + Pi [cytosol]
   Genes: 313210

1287. RCR40143
   ascorbate [cytosol] <-> ascorbate [compartment s]

1288. RCR40989
   ascorbate [compartment s] + Na+ [compartment s] -> ascorbate [cytosol] + Na+ [cytosol]
   Genes: 50621 or 50622
   Evidence: PMID 14977409

1289. RCR41506
   ascorbate [compartment s] + 2 Na+ [compartment s] -> ascorbate [cytosol] + 2 Na+ [cytosol]
   Genes: 50621 or 50622
   Evidence: PMID 12845532

1290. RCR40219
   deoxyuridine [cytosol] <-> deoxyuridine [compartment s]
   Genes: 63997 or 65194 or 100911721
   Evidence: PMID 12838422, 12006583, 14747464, 16595656, 17187757, 17279066, 7479738, 10899995

1291. RCR41508
   deoxyuridine [compartment s] + Na+ [compartment s] -> deoxyuridine [cytosol] + Na+ [cytosol]
   Genes: 116642 or 60423 or 140944
   Evidence: PMID 12856181, 10772724

1292. RCR40264
   H+ [compartment s] + zinc [compartment s] -> H+ [cytosol] + zinc [cytosol]
   Genes: 25715 or 291733 or 300051 or 295455 or 314637 or 361986 or 306009 or 305846 or 307811 or 362812 or 363229
   Evidence: PMID 14530970

1293. RCR40278
   zinc [cytosol] -> zinc [compartment s]
   Genes: 58976
   Evidence: PMID 12748859

1294. RCR40277
   deoxyinosine [cytosol] -> deoxyinosine [compartment s]
   Genes: 63997 or 65194 or 100911721
   Evidence: PMID 12838422, 12006583, 14747464, 16595656, 17187757, 17279066, 7479738, 10899995

1295. RCR41510
   deoxyinosine [compartment s] + Na+ [compartment s] -> deoxyinosine [cytosol] + Na+ [cytosol]
   Genes: 60423 or 140944
   Evidence: PMID 12856181, 10772724

1296. RCR40354
   lauric acid [compartment s] -> lauric acid [cytosol]
   Genes: 24360 or 25598 or 79131 or 140868 or 25440 or 80841 or 94172 or 29184 or 311839 or 64822 or 499570 or 295219 or 79451 or 291582 or 100910486 or 499985
   Evidence: PMID 12856180, 12883891, 11023036, 1554704, 18021224, 4553030, 793184, 8725559, 8781017, 12739169

1297. RCR40355
   ATP [cytosol] + H2O [cytosol] + lauric acid [cytosol] -> ADP [cytosol] + lauric acid [compartment s] + Pi [cytosol]
   Evidence: PMID 16858612

1298. RCR40356
   tridecylic acid [compartment s] -> tridecylic acid [cytosol]
   Genes: 24360 or 25598 or 79131 or 140868 or 25440 or 80841 or 94172 or 29184 or 311839 or 64822 or 499570 or 295219 or 79451 or 291582 or 100910486 or 499985

1299. RCR40357
   ATP [cytosol] + H2O [cytosol] + tridecylic acid [cytosol] -> ADP [cytosol] + Pi [cytosol] + tridecylic acid [compartment s]
   Genes: 313210

1300. RCR40358
   myristic acid [compartment s] -> myristic acid [cytosol]
   Genes: 24360 or 25598 or 79131 or 140868 or 25440 or 80841 or 94172 or 29184 or 311839 or 64822 or 499570 or 295219 or 79451 or 291582 or 100910486 or 499985
   Evidence: PMID 12856180, 12883891, 11023036, 1554704, 18021224, 4553030, 793184, 8725559, 8781017, 12739169, 10811962, 11161786

1301. RCR40359
   ATP [cytosol] + H2O [cytosol] + myristic acid [cytosol] -> ADP [cytosol] + myristic acid [compartment s] + Pi [cytosol]
   Genes: 313210
   Evidence: PMID 16858612

1302. RCR40360
   physeteric acid [compartment s] -> physeteric acid [cytosol]
   Genes: 24360 or 25598 or 79131 or 140868 or 25440 or 80841 or 94172 or 29184 or 311839 or 64822 or 499570 or 295219 or 79451 or 291582 or 100910486 or 499985

1303. RCR40361
   ATP [cytosol] + H2O [cytosol] + physeteric acid [cytosol] -> ADP [cytosol] + physeteric acid [compartment s] + Pi [cytosol]
   Genes: 313210

1304. RCR40362
   pentadecylic acid [compartment s] -> pentadecylic acid [cytosol]
   Genes: 24360 or 25598 or 79131 or 140868 or 25440 or 80841 or 94172 or 29184 or 311839 or 64822 or 499570 or 295219 or 79451 or 291582 or 100910486 or 499985

1305. RCR40363
   ATP [cytosol] + H2O [cytosol] + pentadecylic acid [cytosol] -> ADP [cytosol] + pentadecylic acid [compartment s] + Pi [cytosol]
   Genes: 313210

1306. RCR40366
   palmitolate [compartment s] -> palmitolate [cytosol]
   Genes: 24360 or 25598 or 79131 or 140868 or 25440 or 80841 or 94172 or 29184 or 311839 or 64822 or 499570 or 295219 or 79451 or 291582 or 100910486 or 499985
   Evidence: PMID 12856180, 12883891, 11023036, 1554704, 18021224, 4553030, 793184, 8725559, 8781017, 12739169, 11788354, 12864740

1307. RCR40367
   ATP [cytosol] + H2O [cytosol] + palmitolate [cytosol] -> ADP [cytosol] + palmitolate [compartment s] + Pi [cytosol]
   Genes: 313210
   Evidence: PMID 16858612

1308. RCR40368
   margaric acid [compartment s] -> margaric acid [cytosol]
   Genes: 24360 or 25598 or 79131 or 140868 or 25440 or 80841 or 94172 or 29184 or 311839 or 64822 or 499570 or 295219 or 79451 or 291582 or 100910486 or 499985

1309. RCR40369
   ATP [cytosol] + H2O [cytosol] + margaric acid [cytosol] -> ADP [cytosol] + margaric acid [compartment s] + Pi [cytosol]
   Genes: 313210

1310. RCR40370
   stearate [compartment s] -> stearate [cytosol]
   Genes: 24360 or 25598 or 79131 or 140868 or 25440 or 80841 or 94172 or 29184 or 311839 or 64822 or 499570 or 295219 or 79451 or 291582 or 100910486 or 499985
   Evidence: PMID 12883891, 12856180, 11023036, 1554704, 18021224, 4553030, 793184, 8725559, 8781017, 12739169, 11788354, 12864740

1311. RCR40371
   ATP [cytosol] + H2O [cytosol] + stearate [cytosol] -> ADP [cytosol] + Pi [cytosol] + stearate [compartment s]
   Genes: 313210
   Evidence: PMID 16858612

1312. RCR41598, EC 6.2.1.-
   Na+ [compartment s] + stearate [compartment s] -> Na+ [cytosol] + stearate [cytosol]
   Genes: 94172 or 311839 or 295219 or 291582 or 100910486
   Evidence: PMID 12856180, 15522816

1313. RCR40372
   oleate [compartment s] -> oleate [cytosol]
   Genes: 24360 or 25598 or 79131 or 140868 or 25440 or 80841 or 94172 or 29184 or 311839 or 64822 or 499570 or 295219 or 79451 or 291582 or 100910486 or 499985
   Evidence: PMID 12883891, 12856180, 11023036, 1554704, 18021224, 4553030, 793184, 8725559, 8781017, 12739169, 11788354, 12864740

1314. RCR40373
   ATP [cytosol] + H2O [cytosol] + oleate [cytosol] -> ADP [cytosol] + oleate [compartment s] + Pi [cytosol]
   Genes: 313210
   Evidence: PMID 16858612

1315. RCR41597, EC 6.2.1.-
   Na+ [compartment s] + oleate [compartment s] -> Na+ [cytosol] + oleate [cytosol]
   Genes: 94172 or 311839 or 295219 or 291582 or 100910486
   Evidence: PMID 12856180, 15522816

1316. RCR40374
   elaidate [compartment s] -> elaidate [cytosol]
   Genes: 24360 or 25598 or 79131 or 140868 or 25440 or 80841 or 94172 or 29184 or 311839 or 64822 or 499570 or 295219 or 79451 or 291582 or 100910486 or 499985
   Evidence: PMID 12856180, 12883891, 11023036, 1554704, 18021224, 4553030, 793184, 8725559, 8781017, 12739169, 11788354, 12864740

1317. RCR40375
   ATP [cytosol] + elaidate [cytosol] + H2O [cytosol] -> ADP [cytosol] + elaidate [compartment s] + Pi [cytosol]
   Genes: 313210
   Evidence: PMID 16858612

1318. RCR40376
   nonadecylic acid [compartment s] -> nonadecylic acid [cytosol]
   Genes: 24360 or 25598 or 79131 or 140868 or 25440 or 80841 or 94172 or 29184 or 311839 or 64822 or 499570 or 295219 or 79451 or 291582 or 100910486 or 499985

1319. RCR40377
   ATP [cytosol] + H2O [cytosol] + nonadecylic acid [cytosol] -> ADP [cytosol] + nonadecylic acid [compartment s] + Pi [cytosol]
   Genes: 313210

1320. RCR40378
   eicosanoate [compartment s] -> eicosanoate [cytosol]
   Genes: 24360 or 25598 or 79131 or 140868 or 25440 or 80841 or 94172 or 29184 or 311839 or 64822 or 499570 or 295219 or 79451 or 291582 or 100910486 or 499985
   Evidence: PMID 11788354, 12864740

1321. RCR40379
   ATP [cytosol] + eicosanoate [cytosol] + H2O [cytosol] -> ADP [cytosol] + eicosanoate [compartment s] + Pi [cytosol]
   Genes: 313210

1322. RCR41599, EC 6.2.1.-
   eicosanoate [compartment s] + Na+ [compartment s] -> eicosanoate [cytosol] + Na+ [cytosol]
   Genes: 94172 or 311839 or 295219 or 291582 or 100910486
   Evidence: PMID 10479480, 12856180, 15522816

1323. RCR40380
   mead acid [compartment s] -> mead acid [cytosol]
   Genes: 24360 or 25598 or 79131 or 140868 or 25440 or 80841 or 94172 or 29184 or 311839 or 64822 or 499570 or 295219 or 79451 or 291582 or 100910486 or 499985

1324. RCR40381
   ATP [cytosol] + H2O [cytosol] + mead acid [cytosol] -> ADP [cytosol] + mead acid [compartment s] + Pi [cytosol]
   Genes: 313210

1325. RCR40382
   henicosanoic acid [compartment s] -> henicosanoic acid [cytosol]
   Genes: 24360 or 25598 or 79131 or 140868 or 25440 or 80841 or 94172 or 29184 or 311839 or 64822 or 499570 or 295219 or 79451 or 291582 or 100910486 or 499985

1326. RCR40383
   ATP [cytosol] + H2O [cytosol] + henicosanoic acid [cytosol] -> ADP [cytosol] + henicosanoic acid [compartment s] + Pi [cytosol]
   Genes: 313210

1327. RCR40384
   tricosanoic acid [compartment s] -> tricosanoic acid [cytosol]
   Genes: 24360 or 25598 or 79131 or 140868 or 25440 or 80841 or 94172 or 29184 or 311839 or 64822 or 499570 or 295219 or 79451 or 291582 or 100910486 or 499985

1328. RCR40385
   ATP [cytosol] + H2O [cytosol] + tricosanoic acid [cytosol] -> ADP [cytosol] + Pi [cytosol] + tricosanoic acid [compartment s]
   Genes: 313210

1329. RCR40386
   lignocerate [compartment s] -> lignocerate [cytosol]
   Genes: 24360 or 25598 or 79131 or 140868 or 25440 or 80841 or 94172 or 29184 or 311839 or 64822 or 499570 or 295219 or 79451 or 291582 or 100910486 or 499985
   Evidence: PMID 12856180, 12883891, 11023036, 1554704, 18021224, 4553030, 793184, 8725559, 8781017, 12739169, 11788354, 12864740

1330. RCR40387
   ATP [cytosol] + H2O [cytosol] + lignocerate [cytosol] -> ADP [cytosol] + lignocerate [compartment s] + Pi [cytosol]
   Genes: 313210
   Evidence: PMID 16858612

1331. RCR41603, EC 6.2.1.-
   lignocerate [compartment s] + Na+ [compartment s] -> lignocerate [cytosol] + Na+ [cytosol]
   Genes: 94172 or 311839 or 295219 or 291582 or 100910486
   Evidence: PMID 10479480, 12856180, 15522816

1332. RCR40388
   nervonic acid [compartment s] -> nervonic acid [cytosol]
   Genes: 24360 or 25598 or 79131 or 140868 or 25440 or 80841 or 94172 or 29184 or 311839 or 64822 or 499570 or 295219 or 79451 or 291582 or 100910486 or 499985
   Evidence: PMID 11788354, 12864740

1333. RCR40389
   ATP [cytosol] + H2O [cytosol] + nervonic acid [cytosol] -> ADP [cytosol] + nervonic acid [compartment s] + Pi [cytosol]
   Genes: 313210

1334. RCR41604, EC 6.2.1.-
   Na+ [compartment s] + nervonic acid [compartment s] -> Na+ [cytosol] + nervonic acid [cytosol]
   Genes: 94172 or 311839 or 295219 or 291582 or 100910486
   Evidence: PMID 10479480, 12856180, 15522816

1335. RCR40390
   ximenic acid [compartment s] -> ximenic acid [cytosol]
   Genes: 24360 or 25598 or 79131 or 140868 or 25440 or 80841 or 94172 or 29184 or 311839 or 64822 or 499570 or 295219 or 79451 or 291582 or 100910486 or 499985

1336. RCR40391
   ATP [cytosol] + H2O [cytosol] + ximenic acid [cytosol] -> ADP [cytosol] + Pi [cytosol] + ximenic acid [compartment s]
   Genes: 313210

1337. RCR40392
   linolenate [compartment s] -> linolenate [cytosol]
   Genes: 24360 or 25598 or 79131 or 140868 or 25440 or 80841 or 94172 or 29184 or 311839 or 64822 or 499570 or 295219 or 79451 or 291582 or 100910486 or 499985
   Evidence: PMID 12883891, 12856180, 11023036, 1554704, 18021224, 4553030, 793184, 8725559, 8781017, 12739169, 11788354, 12864740

1338. RCR40393
   ATP [cytosol] + H2O [cytosol] + linolenate [cytosol] -> ADP [cytosol] + linolenate [compartment s] + Pi [cytosol]
   Genes: 313210
   Evidence: PMID 16858612

1339. RCR40394
   stearidonic acid [compartment s] -> stearidonic acid [cytosol]
   Genes: 24360 or 25598 or 79131 or 140868 or 25440 or 80841 or 94172 or 29184 or 311839 or 64822 or 499570 or 295219 or 79451 or 291582 or 100910486 or 499985
   Evidence: PMID 11788354, 12864740

1340. RCR40395
   ATP [cytosol] + H2O [cytosol] + stearidonic acid [cytosol] -> ADP [cytosol] + Pi [cytosol] + stearidonic acid [compartment s]
   Genes: 313210

1341. RCR40396
   omega-3-arachidonic acid [compartment s] -> omega-3-arachidonic acid [cytosol]
   Genes: 24360 or 25598 or 79131 or 140868 or 25440 or 80841 or 94172 or 29184 or 311839 or 64822 or 499570 or 295219 or 79451 or 291582 or 100910486 or 499985
   Evidence: PMID 11788354, 12864740

1342. RCR40397
   ATP [cytosol] + H2O [cytosol] + omega-3-arachidonic acid [cytosol] -> ADP [cytosol] + omega-3-arachidonic acid [compartment s] + Pi [cytosol]
   Genes: 313210

1343. RCR40398
   EPA [compartment s] -> EPA [cytosol]
   Genes: 24360 or 25598 or 79131 or 140868 or 25440 or 80841 or 94172 or 29184 or 311839 or 64822 or 499570 or 295219 or 79451 or 291582 or 100910486 or 499985
   Evidence: PMID 11788354, 12864740

1344. RCR40399
   ATP [cytosol] + EPA [cytosol] + H2O [cytosol] -> ADP [cytosol] + EPA [compartment s] + Pi [cytosol]
   Genes: 313210

1345. RCR40400
   DPA [compartment s] -> DPA [cytosol]
   Genes: 24360 or 25598 or 79131 or 140868 or 25440 or 80841 or 94172 or 29184 or 311839 or 64822 or 499570 or 295219 or 79451 or 291582 or 100910486 or 499985
   Evidence: PMID 11788354, 12864740

1346. RCR40401
   ATP [cytosol] + DPA [cytosol] + H2O [cytosol] -> ADP [cytosol] + DPA [compartment s] + Pi [cytosol]
   Genes: 313210

1347. RCR40402
   DHA [compartment s] -> DHA [cytosol]
   Genes: 24360 or 25598 or 79131 or 140868 or 25440 or 80841 or 94172 or 29184 or 311839 or 64822 or 499570 or 295219 or 79451 or 291582 or 100910486 or 499985
   Evidence: PMID 11788354, 12864740

1348. RCR40403
   ATP [cytosol] + DHA [cytosol] + H2O [cytosol] -> ADP [cytosol] + DHA [compartment s] + Pi [cytosol]
   Genes: 313210

1349. RCR41602, EC 6.2.1.-
   DHA [compartment s] + Na+ [compartment s] -> DHA [cytosol] + Na+ [cytosol]
   Genes: 94172 or 311839 or 295219 or 291582 or 100910486
   Evidence: PMID 10479480, 12856180, 15522816

1350. RCR40404
   linoleate [compartment s] -> linoleate [cytosol]
   Genes: 24360 or 25598 or 79131 or 140868 or 25440 or 80841 or 94172 or 29184 or 311839 or 64822 or 499570 or 295219 or 79451 or 291582 or 100910486 or 499985
   Evidence: PMID 12883891, 12856180, 11023036, 1554704, 18021224, 4553030, 793184, 8725559, 8781017, 12739169, 11788354, 12864740

1351. RCR40405
   ATP [cytosol] + H2O [cytosol] + linoleate [cytosol] -> ADP [cytosol] + linoleate [compartment s] + Pi [cytosol]
   Genes: 313210
   Evidence: PMID 16858612

1352. RCR40406
   gamma-linolenate [compartment s] -> gamma-linolenate [cytosol]
   Genes: 24360 or 25598 or 79131 or 140868 or 25440 or 80841 or 94172 or 29184 or 311839 or 64822 or 499570 or 295219 or 79451 or 291582 or 100910486 or 499985
   Evidence: PMID 12883891, 12856180, 11023036, 1554704, 18021224, 4553030, 793184, 8725559, 8781017, 12739169, 11788354, 12864740

1353. RCR40407
   ATP [cytosol] + gamma-linolenate [cytosol] + H2O [cytosol] -> ADP [cytosol] + gamma-linolenate [compartment s] + Pi [cytosol]
   Genes: 313210
   Evidence: PMID 16858612

1354. RCR40408
   dihomo-gamma-linolenate [compartment s] -> dihomo-gamma-linolenate [cytosol]
   Genes: 24360 or 25598 or 79131 or 140868 or 25440 or 80841 or 94172 or 29184 or 311839 or 64822 or 499570 or 295219 or 79451 or 291582 or 100910486 or 499985
   Evidence: PMID 12856180, 12883891, 11023036, 1554704, 18021224, 4553030, 793184, 8725559, 8781017, 12739169, 11788354, 12864740

1355. RCR40409
   ATP [cytosol] + dihomo-gamma-linolenate [cytosol] + H2O [cytosol] -> ADP [cytosol] + dihomo-gamma-linolenate [compartment s] + Pi [cytosol]
   Genes: 313210
   Evidence: PMID 16858612

1356. RCR40440
   inositol [cytosol] <-> inositol [compartment s]
   Genes: 171147
   Evidence: PMID 10785372, 1313850, 1992775, 3085711, 7822436, 8240303

1357. RCR40899
   H+ [compartment s] + inositol [compartment s] -> H+ [cytosol] + inositol [cytosol]
   Genes: 171147
   Evidence: PMID 11500374, 12750891

1358. RCR40459
   cytidine [cytosol] <-> cytidine [compartment s]
   Genes: 63997 or 65194 or 100911721
   Evidence: PMID 12838422, 12006583, 14747464, 16595656, 17187757, 17279066, 7479738, 10722669

1359. RCR40991
   cytidine [compartment s] + Na+ [compartment s] -> cytidine [cytosol] + Na+ [cytosol]
   Genes: 116642
   Evidence: PMID 12856181, 10772724

1360. RCR40465
   thymidine [cytosol] <-> thymidine [compartment s]
   Genes: 63997 or 65194 or 100911721
   Evidence: PMID 12838422, 12006583, 14747464, 16595656, 17187757, 17279066, 7479738, 10722669, 9693094

1361. RCR40986
   Na+ [compartment s] + thymidine [compartment s] -> Na+ [cytosol] + thymidine [cytosol]
   Genes: 116642
   Evidence: PMID 12856181, 10772724

1362. RCR40466
   uridine [cytosol] <-> uridine [compartment s]
   Genes: 63997 or 65194 or 100911721
   Evidence: PMID 12838422, 12006583, 14747464, 16595656, 17187757, 17279066, 7479738, 10722669

1363. RCR41507
   Na+ [compartment s] + uridine [compartment s] -> Na+ [cytosol] + uridine [cytosol]
   Genes: 116642 or 60423
   Evidence: PMID 12856181, 10772724

1364. RCR40467
   guanosine [cytosol] <-> guanosine [compartment s]
   Genes: 63997 or 65194 or 100911721
   Evidence: PMID 12838422, 12006583, 14747464, 16595656, 17187757, 17279066, 7479738, 10722669

1365. RCR41000
   guanosine [compartment s] + Na+ [compartment s] -> guanosine [cytosol] + Na+ [cytosol]
   Genes: 60423 or 140944
   Evidence: PMID 12856181, 10772724

1366. RCR40694
   prostaglandin E2 [compartment s] -> prostaglandin E2 [cytosol]
   Genes: 24904 or 29503 or 29504 or 140915 or 24546
   Evidence: PMID 12883891, 12856180, 11023036, 1554704, 18021224, 4553030, 793184, 8725559, 8781017, 12739169, 12827517, 9187257

1367. RCR40881
   ATP [cytosol] + H2O [cytosol] + prostaglandin E2 [cytosol] -> ADP [cytosol] + Pi [cytosol] + prostaglandin E2 [compartment s]
   Genes: 170924

1368. RCR40992
   deoxyadenosine [compartment s] + Na+ [compartment s] -> deoxyadenosine [cytosol] + Na+ [cytosol]
   Genes: 116642
   Evidence: PMID 12856181, 10772724

1369. RCR41523
   deoxyadenosine [cytosol] <-> deoxyadenosine [compartment s]
   Genes: 63997 or 65194 or 100911721
   Evidence: PMID 12838422, 12006583, 14747464, 16595656, 17187757, 17279066, 7479738

1370. RCR40993
   deoxycytidine [compartment s] + Na+ [compartment s] -> deoxycytidine [cytosol] + Na+ [cytosol]
   Genes: 116642
   Evidence: PMID 12856181, 10772724

1371. RCR41524
   deoxycytidine [cytosol] <-> deoxycytidine [compartment s]
   Genes: 63997 or 65194 or 100911721
   Evidence: PMID 12838422, 12006583, 14747464, 16595656, 17187757, 17279066, 7479738, 10899995

1372. RCR40994
   deoxyguanosine [compartment s] + Na+ [compartment s] -> deoxyguanosine [cytosol] + Na+ [cytosol]
   Genes: 60423
   Evidence: PMID 12856181, 10772724

1373. RCR41522
   deoxyguanosine [cytosol] <-> deoxyguanosine [compartment s]
   Genes: 63997 or 65194 or 100911721
   Evidence: PMID 12838422, 12006583, 14747464, 16595656, 17187757, 17279066, 7479738, 10899995

Subsystem: Transport